JX_bin_16_pep (JianfengLiu1/Biohydrogen_GEMs_iMeta): Transport, Outer Membrane Porin
Organism: an organism or community that the file does not name
20 reactions.
The model file names no subsystems; reactions are grouped by the subsystem or pathway that their identifiers have in BiGG, VMH, KEGG or MetaCyc, so a group may be only a fragment of its pathway.

reaction | equation | compartment | EC | gene rule | PMID
CO2tex: CO2 transport via diffusion (extracellular to periplasm) | CO2 [extracellular space] <=> CO2 [periplasm] | several | - | none (spontaneous) | -
H2Otex: H2O transport via diffusion (extracellular to periplasm) | H2O [extracellular space] <=> H2O [periplasm] | several | - | none (spontaneous) | -
MEOHtex: Methanol transport via diffusion (extracellular to periplasm) | Methanol [extracellular space] <=> Methanol [periplasm] | several | - | none (spontaneous) | -
NH4tex: Ammonia transport via diffusion (extracellular to periplasm) | Ammonium [extracellular space] <=> Ammonium [periplasm] | several | - | none (spontaneous) | -
O2tex: Oxygen transport via diffusion (extracellular to periplasm) | O2 [extracellular space] <=> O2 [periplasm] | several | - | none (spontaneous) | -
Boundary reactions, extracellular space, both ways: Meso-2,6-Diaminoheptanedioate; Acetaldehyde; N-Acetyl-D-glucosamine(anhydrous)N-Acetylmuramic acid; Co2+; Decanoate (n-C10:0); Formate; L-Glutamate; Glycine betaine; Hexanoate (n-C6:0); Myo-Inositol; Potassium; L-Leucine; Octanoate (n-C8:0); L-Threonine; L-Valine.